Cardiolipin Biosynthesis CL(a-13:0/18:2(9Z,11Z)/19:0/i-21:0) (SMP0351130)

Organism: Homo sapiens
Category: Metabolite Pathway / Metabolic

Description
Cardiolipin (CL) is an important component of the inner mitochondrial membrane where it constitutes about 20% of the total lipid composition. It is essential for the optimal function of numerous enzymes that are involved in mitochondrial energy metabolism (Wikipedia). Cardiolipin biosynthesis occurs mainly in the mitochondria, but there also exists an alternative synthesis route for CDP-diacylglycerol that takes place in the endoplasmic reticulum. This second route may supplement this pathway. All membrane-localized enzymes are coloured dark green in the image. First, dihydroxyacetone phosphate (or glycerone phosphate) from glycolysis is used by the cytosolic enzyme glycerol-3-phosphate dehydrogenase [NAD(+)] to synthesize sn-glycerol 3-phosphate. Second, the mitochondrial outer membrane enzyme glycerol-3-phosphate acyltransferase esterifies an acyl-group to the sn-1 position of sn-glycerol 3-phosphate to form 1-acyl-sn-glycerol 3-phosphate (lysophosphatidic acid or LPA). Third, the enzyme 1-acyl-sn-glycerol-3-phosphate acyltransferase converts LPA into phosphatidic acid (PA or 1,2-diacyl-sn-glycerol 3-phosphate) by esterifying an acyl-group to the sn-2 position of the glycerol backbone. PA is then transferred to the inner mitochondrial membrane to continue cardiolipin synthesis. Fourth, magnesium-dependent phosphatidate cytidylyltransferase catalyzes the conversion of PA into CDP-diacylglycerol. Fifth, CDP-diacylglycerol--glycerol-3-phosphate 3-phosphatidyltransferase synthesizes phosphatidylglycerophosphate (PGP). Sixth, phosphatidylglycerophosphatase and protein-tyrosine phosphatase dephosphorylates PGP to form phosphatidylglycerol (PG). Last, cardiolipin synthase catalyzes the synthesis of cardiolipin by transferring a phosphatidyl group from a second CDP-diacylglycerol to PG. It requires a divalent metal cation cofactor.

Proteins
Glycerol-3-phosphate dehydrogenase [NAD(+)], cytoplasmic (GPD1, P21695); 1-Acyl-sn-glycerol-3-phosphate acyltransferase epsilon (AGPAT5, Q9NUQ2); Phosphatidate cytidylyltransferase 2 (CDS2, O95674); CDP-diacylglycerol--glycerol-3-phosphate 3-phosphatidyltransferase, mitochondrial (PGS1, Q32NB8); Phosphatidylglycerophosphatase and protein-tyrosine phosphatase 1 (PTPMT1, Q8WUK0); Cardiolipin synthase (CRLS1, Q9UJA2); Glycerol-3-phosphate acyltransferase

Genes in the diagram
GPAM

Metabolites
(9Z,11Z)-Octadecadienoyl-CoA; Anteisotridecanoyl-CoA; CDP-DG(a-13:0/18:2(9Z,11Z)); Coenzyme A; Cytidine monophosphate; Cytidine triphosphate; Dihydroxyacetone phosphate; Glycerol 3-phosphate; Hydrogen Ion; LysoPA(a-13:0/0:0); NAD; NADH; PA(a-13:0/18:2(9Z,11Z)); PG(16:0/16:0); PGP(a-13:0/18:2(9Z,11Z)); Phosphate; Pyrophosphate; Water

Reactions among these elements
1. Dihydroxyacetone phosphate + NADH => Glycerol 3-phosphate + NAD; catalyst: Glycerol-3-phosphate dehydrogenase [NAD(+)], cytoplasmic (GPD1)
2. Anteisotridecanoyl-CoA + Glycerol 3-phosphate => Coenzyme A + LysoPA(a-13:0/0:0); catalyst: Glycerol-3-phosphate acyltransferase (GPAM)
3. LysoPA(a-13:0/0:0) + (9Z,11Z)-Octadecadienoyl-CoA => PA(a-13:0/18:2(9Z,11Z)) + Coenzyme A; catalyst: 1-Acyl-sn-glycerol-3-phosphate acyltransferase epsilon (AGPAT5)
4. Cytidine triphosphate + PA(a-13:0/18:2(9Z,11Z)) => Pyrophosphate + CDP-DG(a-13:0/18:2(9Z,11Z)); catalyst: Phosphatidate cytidylyltransferase 2 (CDS2)
5. CDP-DG(a-13:0/18:2(9Z,11Z)) + Glycerol 3-phosphate => PGP(a-13:0/18:2(9Z,11Z)) + Cytidine monophosphate; catalyst: CDP-diacylglycerol--glycerol-3-phosphate 3-phosphatidyltransferase, mitochondrial (PGS1)

References
PMID 16678169, PMID 21173190, PMID 22409430, PMID 18238778, PMID 16460752, PMID 24549054, PMID 7772607, PMID 14702039, PMID 17974005